Cardiolipin Biosynthesis CL(22:5(4Z,7Z,10Z,13Z,16Z)/22:5(7Z,10Z,13Z,16Z,19Z)/22:5(4Z,7Z,10Z,13Z,16Z)/22:6(4Z,7Z,10Z,13Z,16Z,19Z)) (SMP0072416, PW073432)

Organism: Mus musculus
Category: Metabolic

Summary:
Cardiolipin (CL) is an important component of the inner mitochondrial membrane where it constitutes about 20% of the total lipid composition. It is essential for the optimal function of numerous enzymes that are involved in mitochondrial energy metabolism (Wikipedia). Cardiolipin biosynthesis occurs mainly in the mitochondria, but there also exists an alternative synthesis route for CDP-diacylglycerol that takes place in the endoplasmic reticulum. This second route may supplement this pathway. All membrane-localized enzymes are coloured dark green in the image. First, dihydroxyacetone phosphate (or glycerone phosphate) from glycolysis is used by the cytosolic enzyme glycerol-3-phosphate dehydrogenase [NAD(+)] to synthesize sn-glycerol 3-phosphate. Second, the mitochondrial outer membrane enzyme glycerol-3-phosphate acyltransferase esterifies an acyl-group to the sn-1 position of sn-glycerol 3-phosphate to form 1-acyl-sn-glycerol 3-phosphate (lysophosphatidic acid or LPA). Third, the enzyme 1-acyl-sn-glycerol-3-phosphate acyltransferase converts LPA into phosphatidic acid (PA or 1,2-diacyl-sn-glycerol 3-phosphate) by esterifying an acyl-group to the sn-2 position of the glycerol backbone. PA is then transferred to the inner mitochondrial membrane to continue cardiolipin synthesis. Fourth, magnesium-dependent phosphatidate cytidylyltransferase catalyzes the conversion of PA into CDP-diacylglycerol. Fifth, CDP-diacylglycerol--glycerol-3-phosphate 3-phosphatidyltransferase synthesizes phosphatidylglycerophosphate (PGP). Sixth, phosphatidylglycerophosphatase and protein-tyrosine phosphatase dephosphorylates PGP to form phosphatidylglycerol (PG). Last, cardiolipin synthase catalyzes the synthesis of cardiolipin by transferring a phosphatidyl group from a second CDP-diacylglycerol to PG. It requires a divalent metal cation cofactor.

Reactions and transport:
1. NADH + Dihydroxyacetone phosphate + Hydrogen Ion => NAD + Glycerol 3-phosphate; catalyst: Glycerol-3-phosphate dehydrogenase [NAD(+)], cytoplasmic (Gpd1)
2. Osbondoyl-CoA + Glycerol 3-phosphate => Coenzyme A + LPA(22:5(4Z,7Z,10Z,13Z,16Z)/0:0); catalyst: Glycerol-3-phosphate acyltransferase 1, mitochondrial (Gpam)
3. Clupanodonoyl-CoA + LPA(22:5(4Z,7Z,10Z,13Z,16Z)/0:0) => Coenzyme A + PA(22:5(4Z,7Z,10Z,13Z,16Z)/22:5(7Z,10Z,13Z,16Z,19Z)); catalyst: 1-acyl-sn-glycerol-3-phosphate acyltransferase epsilon (Agpat5)
4. Transport: PA(22:5(4Z,7Z,10Z,13Z,16Z)/22:5(7Z,10Z,13Z,16Z,19Z)) [Mitochondrial Outer Membrane] => PA(22:5(4Z,7Z,10Z,13Z,16Z)/22:5(7Z,10Z,13Z,16Z,19Z)) [Mitochondrial Inner Membrane]
5. Cytidine triphosphate + PA(22:5(4Z,7Z,10Z,13Z,16Z)/22:5(7Z,10Z,13Z,16Z,19Z)) => Pyrophosphate + CDP-DG(22:5(4Z,7Z,10Z,13Z,16Z)/22:5(7Z,10Z,13Z,16Z,19Z)); catalyst: Phosphatidate cytidylyltransferase 2 (Cds2); EC 2.7.7.41
6. CDP-DG(22:5(4Z,7Z,10Z,13Z,16Z)/22:5(7Z,10Z,13Z,16Z,19Z)) + Glycerol 3-phosphate => Cytidine monophosphate + PGP(22:5(4Z,7Z,10Z,13Z,16Z)/22:5(7Z,10Z,13Z,16Z,19Z)); catalyst: CDP-diacylglycerol--glycerol-3-phosphate 3-phosphatidyltransferase, mitochondrial (Pgs1); EC 2.7.8.5
7. Water + PGP(22:5(4Z,7Z,10Z,13Z,16Z)/22:5(7Z,10Z,13Z,16Z,19Z)) => Phosphate + PG(22:5(4Z,7Z,10Z,13Z,16Z)/22:5(7Z,10Z,13Z,16Z,19Z)); catalyst: Phosphatidylglycerophosphatase and protein-tyrosine phosphatase 1 (Ptpmt1)
8. CDP-DG(22:5(4Z,7Z,10Z,13Z,16Z)/22:6(4Z,7Z,10Z,13Z,16Z,19Z)) + PG(22:5(4Z,7Z,10Z,13Z,16Z)/22:5(7Z,10Z,13Z,16Z,19Z)) => Cytidine monophosphate + CL(22:5(4Z,7Z,10Z,13Z,16Z)/22:5(7Z,10Z,13Z,16Z,19Z)/22:5(4Z,7Z,10Z,13Z,16Z)/22:6(4Z,7Z,10Z,13Z,16Z,19Z)); catalyst: Cardiolipin synthase (CMP-forming) (Crls1)

Linked pathways:
Glycolysis via Dihydroxyacetone phosphate

Proteins:
Glycerol-3-phosphate acyltransferase 1, mitochondrial (Gpam, Q61586); Phosphatidylglycerophosphatase and protein-tyrosine phosphatase 1 (Ptpmt1, Q66GT5); CDP-diacylglycerol--glycerol-3-phosphate 3-phosphatidyltransferase, mitochondrial (Pgs1, Q8BHF7); Phosphatidate cytidylyltransferase 2 (Cds2, Q99L43); 1-acyl-sn-glycerol-3-phosphate acyltransferase epsilon (Agpat5, Q9D1E8); Cardiolipin synthase (CMP-forming) (Crls1, Q80ZM8); Glycerol-3-phosphate dehydrogenase [NAD(+)], cytoplasmic (Gpd1, P13707)

Metabolites:
CDP-DG(22:5(4Z,7Z,10Z,13Z,16Z)/22:5(7Z,10Z,13Z,16Z,19Z)); CDP-DG(22:5(4Z,7Z,10Z,13Z,16Z)/22:6(4Z,7Z,10Z,13Z,16Z,19Z)); CL(22:5(4Z,7Z,10Z,13Z,16Z)/22:5(7Z,10Z,13Z,16Z,19Z)/22:5(4Z,7Z,10Z,13Z,16Z)/22:6(4Z,7Z,10Z,13Z,16Z,19Z)); Clupanodonoyl-CoA; Coenzyme A; Cytidine monophosphate; Cytidine triphosphate; Dihydroxyacetone phosphate; Glycerol 3-phosphate; Hydrogen Ion; LPA(22:5(4Z,7Z,10Z,13Z,16Z)/0:0); NAD; NADH; Osbondoyl-CoA; PA(22:5(4Z,7Z,10Z,13Z,16Z)/22:5(7Z,10Z,13Z,16Z,19Z)); PG(22:5(4Z,7Z,10Z,13Z,16Z)/22:5(7Z,10Z,13Z,16Z,19Z)); PGP(22:5(4Z,7Z,10Z,13Z,16Z)/22:5(7Z,10Z,13Z,16Z,19Z)); Phosphate; Pyrophosphate; Water